AGORA2 Salmonella enterica subsp enterica serovar Stanley str 06 0538: Sphingolipid metabolism
Organism: Salmonella enterica subsp enterica serovar Stanley str 06 0538
8 reactions and 7 genes.

reaction | equation | compartment | EC | gene rule | PMID
N-Acetyl-D-galactosaminyl-(N-acetylneuraminyl)-D-galactosyl-D-glucosylceramide Hydrolase | N-Acetyl-D-galactosaminyl-1,4-beta-N-acetylneuraminyl-2,3-alpha-D- galactosyl-1,4-beta-D-glucosylceramide + H2O ⇌ N-acetylneuraminate + GA2 | cytosol | - | L096_RS0113520 or WP_000871560.1 | -
(N-Acetylneuraminyl)-D-galactosyl-D-glucosylceramide hydrolase | beta-D-Galactosyl-1,4-beta-D-glucosylceramide + N-acetylneuraminate ⇌ alpha-N-acetylneuraminosyl-(2->3)-beta-D-galactosyl-(1->4)-beta-D-glucosylceramide(1-) + H2O | cytosol | - | WP_000871560.1 or L096_RS0113520 | -
Phosphatidate Phosphatase | ceramide 1-phosphate(2-) + H2O → N-acylsphingosine + phosphate | cytosol | 3.1.3.4 | WP_000830106.1 | -
Sphingomyelin Synthase (Homo Sapiens) | N-acylsphingosine + Phosphatidylcholine → diglyceride + sphingomyelin betaine | cytosol | - | WP_023204454.1 | -
Sphingomyelin Phosphodiesterase | H2O + sphingomyelin betaine → choline phosphate(1-) + N-acylsphingosine + H+ | cytosol | 3.1.4.12 | WP_001627603.1 or L096_RS0121765 or L096_RS25095 | -
Phosphatidate Phosphatase | H2O + sphingosine 1-phosphate(1-) → phosphate + sphingosine(1+) | cytosol | 3.1.3.4 | WP_000830106.1 | -
Sialidase, Cytosol (Neu2) | N-acetylneuraminosyl-D-galactosyl-N-acetyl-D-galactosaminyl-(N-acetylneuraminosyl)-D-galactosyl-D-glucosylceramide dianion + H2O → N-acetylneuraminate + ganglioside GM1 | cytosol | - | WP_000871560.1 or L096_RS0113520 | -
3-Sn-Phosphatidate Phosphohydrolase Sphingolipid Metabolism | H2O + (2S,3R)-2-azaniumyl-3-hydroxyoctadecyl phosphate → phosphate + sphinganine(1+) | cytosol | 3.1.3.4 | WP_000830106.1 | -

Genes: L096_RS0113520, WP_000871560.1, WP_000830106.1, WP_001627603.1, L096_RS0121765, L096_RS25095, WP_023204454.1